Cardiolipin Biosynthesis CL(10:0/14:0/18:1(11Z)/20:1(11Z)) (SMP0003355, PW004153)

Organism: Saccharomyces cerevisiae
Category: Metabolite Pathway / Metabolic

Summary
The biosynthesis of cardiolipin (CL) begins in the endoplasmic reticulum. Glycerone phosphate interacts with an NADPH resulting in the release of NADP and glycerol 3-phosphate. Glycerol 3-phosphate reacts with glycerol-3-phosphate O-acyltransferase resulting in the release of 1-acyl-sn-glycerol 3-phosphate (lysophosphatidic acid or LysoPA). The resulting compound reacts with an acyl-CoA via lysophosphatidate acyltransferase, resulting in the release of a phosphatidic acid (PA or 1,2-diacyl-sn-glycerol 3-phosphate). Phosphatidic acid is transported to the mitochondrial outer membrane. Once in, it gets transported into the mitochondrial inner membrane. The phosphatidic acid reacts with cytidine triphosphate through a phosphatidate cytidyltransferase resulting in the release of a CDP-diacylglycerol (CDP-DG). The resulting compound reacts with a glycerol 3-phosphate through a CDP-diacylglycerol-glycerol-3-phosphate 3-phosphatidyltransferase resulting in the release of cytidine monophosphate and phosphatidylglycerophosphate (PGP). PGP reacts with phosphatidylglycerophosphatase GEP4 resulting in the release of phosphatidylglycerol (PG). PG reacts with a CDP-DG through a cardiolipin synthase resulting in the release of CL and cytidine monophosphate. Cardiolipin remodelling begins with the removal of an acyl chain to form 1-monolysocardiolipin (1-MLCL) via the lipase Cld1p. This is followed by the enzyme Taz1p transferring an acyl chain from a phospholipid (e.g. phosphatidylcholine) to reform cardiolipin.

Reactions
1. Hydrogen Ion + Glycerone phosphate + NADPH => NADP + Glycerol 3-phosphate
2. (2E)-Hexadecenoyl-CoA + Glycerol 3-phosphate => Coenzyme A + 1-palmitoylglycerol 3-phosphate; catalysed by Glycerol-3-phosphate O-acyltransferase (GPT2, SCT1)
3. Palmityl-CoA + 1-palmitoylglycerol 3-phosphate => Coenzyme A + PA(10:0/14:0); catalysed by oleoyl-CoA: lysophosphatidate acyltransferase (LOA1, ALE1, TGL4, SLC1, TGL5)
4. Transport: PA(10:0/14:0) [Mitochondrial Outer Membrane] => PA(10:0/14:0) [Inner Membrane]; transporter: Ups1/Mdm35p heterodimer (UPS1, MDM35)
5. Transport: PA(10:0/14:0) [Endoplasmic Reticulum] => PA(10:0/14:0) [Mitochondrial Outer Membrane]; transporter: ERMES COMPLEX (MMM1, MDM12, MDM10, MDM34)
6. PA(10:0/14:0) + Cytidine triphosphate + Hydrogen Ion => CDP-DG(10:0/14:0) + Pyrophosphate; catalysed by Phosphatidate cytidylyltransferase (CDS1, TAM41); EC 2.7.7.41
7. CDP-DG(10:0/14:0) + Glycerol 3-phosphate => Cytidine monophosphate + PGP(16:0/16:0) + Hydrogen Ion; catalysed by CDP-diacylglycerol--glycerol-3-phosphate 3-phosphatidyltransferase (PGS1); EC 2.7.8.5
8. Water + PGP(16:0/16:0) => PG(16:0/16:0) + Phosphate; catalysed by Phosphatidylglycerophosphatase GEP4, mitochondrial (GEP4); EC 3.1.3.27
9. PG(16:0/16:0) + CDP-DG(18:1(11Z)/20:1(11Z)) => Cytidine monophosphate + Hydrogen Ion + CL(10:0/14:0/18:1(11Z)/20:1(11Z)); catalysed by Cardiolipin synthase (CMP-forming) (CRD1); EC 2.7.8.41
10. CL(10:0/14:0/18:1(11Z)/20:1(11Z)) => CL(10:0/14:0/18:1(11Z)/20:1(11Z)) (the change is not specified)
11. CL(10:0/14:0/18:1(11Z)/20:1(11Z)) => 1-MLCL(0:0/16:0/16:0/16:0); catalysed by lipase Cldp1 (CENPK1137D_3078)
12. 1-MLCL(0:0/16:0/16:0/16:0) => 2-MLCL(16:0/16:0/16:0/0:0)
13. 2-MLCL(16:0/16:0/16:0/0:0) => 2-MLCL(16:0/16:0/16:0/0:0) (the change is not specified)
14. 2-MLCL(16:0/16:0/16:0/0:0) => CL(10:0/14:0/18:1(11Z)/20:1(11Z)); catalysed by transacylase Taz1p (CENPK1137D_1833)

Proteins
Glycerol-3-phosphate O-acyltransferase 2 (GPT2, P36148); Glycerol-3-phosphate O-acyltransferase 1 (SCT1, P32784); acyl-CoA:lyso-phospholipid acyltransferase (ALE1, Q08548); Probable 1-acyl-sn-glycerol-3-phosphate acyltransferase (SLC1, P33333); Lipase 4 (TGL4, P36165); Lysophosphatidic acid:oleoyl-CoA acyltransferase 1 (LOA1, Q06508); Lipase 5 (TGL5, Q12043); CDP-diacylglycerol--glycerol-3-phosphate 3-phosphatidyltransferase (PGS1, P25578); Phosphatidate cytidylyltransferase, mitochondrial (TAM41, P53230); Phosphatidylglycerophosphatase GEP4, mitochondrial (GEP4, P38812); Protein UPS1, mitochondrial (UPS1, Q05776); Mitochondrial distribution and morphology protein 34 (MDM34, P53083); Phosphatidate cytidylyltransferase (CDS1, P38221); Mitochondrial distribution and morphology protein 35 (MDM35, O60200); Maintenance of mitochondrial morphology protein 1 (MMM1, P41800); Mitochondrial distribution and morphology protein 10 (MDM10, P18409); Mitochondrial distribution and morphology protein 12 (MDM12, Q92328); Cardiolipin synthase (CMP-forming) (CRD1, Q07560); lipase Cldp1 (CENPK1137D_3078, N1P9W4); transacylase Taz1p (CENPK1137D_1833, N1NWI7)

Metabolites
(2E)-Hexadecenoyl-CoA; 1-MLCL(0:0/16:0/16:0/16:0); 1-palmitoylglycerol 3-phosphate; 2-MLCL(16:0/16:0/16:0/0:0); CDP-DG(10:0/14:0); CDP-DG(18:1(11Z)/20:1(11Z)); CL(10:0/14:0/18:1(11Z)/20:1(11Z)); Coenzyme A; Cytidine monophosphate; Cytidine triphosphate; Glycerol 3-phosphate; Glycerone phosphate; Hydrogen Ion; NADP; NADPH; PA(10:0/14:0); PG(16:0/16:0); PGP(16:0/16:0); Palmityl-CoA; Phosphate; Pyrophosphate; Water

References
PMID 8196651, PMID 7961476, PMID 15210723, PMID 7476212, PMID 8789261, PMID 9169874, PMID 11544256, PMID 8196765, PMID 24374639, PMID 7608137, PMID 1332308, PMID 8972579, PMID 8203164